A KEGG organism pathway
Organism: Vibrio qinghaiensis (Prokaryotes > Bacteria > other Gammaproteobacteria > Vibrio) (part 3 of 3)
Derived from the reference map by orthology, which does not show that the pathway is active here.

Further reactions
  Ammonia <=> Carbamoyl phosphate. ATP + Ammonia + HCO3- <=> ADP + Carbamoyl phosphate + H2O (R00150, EC 2.7.2.2). Catalysed by carbamate kinase: arcC (CCZ37_12030).
  Ammonia <=> L-Glutamine. L-Glutamine + H2O <=> L-Glutamate + Ammonia (R00256, EC 3.5.1.2, 6.3.5.5). Catalysed by glutaminase: CCZ37_01800; carbamoyl-phosphate synthase large subunit: carB; carbamoyl-phosphate synthase small subunit: CCZ37_10455.
  L-Proline <=> (S)-1-Pyrroline-5-carboxylate. L-Proline + NAD+ <=> (S)-1-Pyrroline-5-carboxylate + NADH + H+ (R01248, EC 1.5.1.2). Catalysed by pyrroline-5-carboxylate reductase: CCZ37_01830.
  L-Proline <=> (S)-1-Pyrroline-5-carboxylate. L-Proline + NADP+ <=> (S)-1-Pyrroline-5-carboxylate + NADPH + H+ (R01251, EC 1.5.1.2). Catalysed by pyrroline-5-carboxylate reductase: CCZ37_01830.
  L-Proline <=> (S)-1-Pyrroline-5-carboxylate. L-Proline + Quinone <=> (S)-1-Pyrroline-5-carboxylate + Hydroquinone (R01253, EC 1.5.5.2). Catalysed by RHH-type transcriptional regulator, proline utilization regulon repressor / proline dehydrogenase / delta 1-pyrroline-5-carboxylate dehydrogenase: CCZ37_18620.
  ATP + Glycerol <=> ADP + sn-Glycerol 3-phosphate (R00847, EC 2.7.1.30). Catalysed by glycerol kinase: glpK (CCZ37_15110).
  Links Glycerol and Glycerone. Glycerol + NAD+ <=> Glycerone + NADH + H+ (R01034, EC 1.1.1.6). Catalysed by glycerol dehydrogenase: gldA (CCZ37_00865).
  Links Triacylglycerol and 1,2-Diacyl-sn-glycerol. Triacylglycerol + H2O <=> 1,2-Diacyl-sn-glycerol + Fatty acid (R02250, EC 3.1.1.3). Catalysed by triacylglycerol lipase: CCZ37_17945.
  CDP-diacylglycerol <=> Phosphatidylserine. CDP-diacylglycerol + L-Serine <=> CMP + Phosphatidylserine (R01800, EC 2.7.8.8). Catalysed by CDP-diacylglycerol---serine O-phosphatidyltransferase: pssA (CCZ37_00965).
  Phosphatidylserine <=> Phosphatidylethanolamine. Phosphatidylserine <=> Phosphatidylethanolamine + CO2 (R02055, EC 4.1.1.65). Catalysed by phosphatidylserine decarboxylase: psd (CCZ37_01100).
  Phosphatidate <=> CDP-diacylglycerol. CTP + Phosphatidate <=> Diphosphate + CDP-diacylglycerol (R01799, EC 2.7.7.41). Catalysed by phosphatidate cytidylyltransferase: CCZ37_09885.
  Phosphatidate <=> 1-Acyl-sn-glycerol 3-phosphate. Phosphatidate + CoA <=> 1-Acyl-sn-glycerol 3-phosphate + Acyl-CoA (R02241, EC 2.3.1.51). Catalysed by 1-acyl-sn-glycerol-3-phosphate acyltransferase: CCZ37_11095.
  1,2-Diacyl-sn-glycerol <=> Phosphatidate. ATP + 1,2-Diacyl-sn-glycerol <=> ADP + Phosphatidate (R02240, EC 2.7.1.107). Catalysed by diacylglycerol kinase (ATP): CCZ37_04430, CCZ37_06050, CCZ37_12565.
  ADP <=> ATP. ATP + NDP <=> ADP + Nucleoside triphosphate (R00331, EC 2.7.4.6). Catalysed by nucleoside-diphosphate kinase: CCZ37_03340.
  L-Glutamate 5-semialdehyde <=> L-Glutamyl 5-phosphate. L-Glutamate 5-semialdehyde + Orthophosphate + NADP+ <=> L-Glutamyl 5-phosphate + NADPH + H+ (R03313, EC 1.2.1.41). Catalysed by glutamate-5-semialdehyde dehydrogenase: CCZ37_09970.
  N-Acetyl-L-glutamate 5-semialdehyde <=> N-Acetyl-L-glutamate 5-phosphate. N-Acetyl-L-glutamate 5-semialdehyde + Orthophosphate + NADP+ <=> N-Acetyl-L-glutamate 5-phosphate + NADPH + H+ (R03443, EC 1.2.1.38). Catalysed by N-acetyl-gamma-glutamyl-phosphate reductase: CCZ37_11760.
  sn-Glycerol 3-phosphate <=> Glycerone phosphate. sn-Glycerol 3-phosphate + NAD+ <=> Glycerone phosphate + NADH + H+ (R00842, EC 1.1.1.94). Catalysed by glycerol-3-phosphate dehydrogenase (NAD(P)+): CCZ37_11785.
  sn-Glycerol 3-phosphate <=> Glycerone phosphate. sn-Glycerol 3-phosphate + NADP+ <=> Glycerone phosphate + NADPH + H+ (R00844, EC 1.1.1.94). Catalysed by glycerol-3-phosphate dehydrogenase (NAD(P)+): CCZ37_11785.
  sn-Glycerol 3-phosphate <=> Glycerone phosphate. sn-Glycerol 3-phosphate + FAD <=> Glycerone phosphate + FADH2 (R00848, EC 1.1.5.3). Catalysed by glycerol-3-phosphate dehydrogenase: CCZ37_15160; glycerol-3-phosphate dehydrogenase subunit C: glpC (CCZ37_15090).
  sn-Glycerol 3-phosphate <=> 1-Acyl-sn-glycerol 3-phosphate. sn-Glycerol 3-phosphate + Acyl-CoA <=> 1-Acyl-sn-glycerol 3-phosphate + CoA (R00851, EC 2.3.1.15). Catalysed by glycerol-3-phosphate O-acyltransferase: plsB (CCZ37_00785).
  sn-Glycerol 3-phosphate <=> 1-Acyl-sn-glycerol 3-phosphate. Acyl phosphate + sn-Glycerol 3-phosphate <=> 1-Acyl-sn-glycerol 3-phosphate + Orthophosphate (R12241, EC 2.3.1.275). Catalysed by acyl phosphate:glycerol-3-phosphate acyltransferase: CCZ37_02150.
  D-Ribulose 5-phosphate <=> D-Xylulose 5-phosphate (R01529, EC 5.1.3.1). Catalysed by ribulose-phosphate 3-epimerase: CCZ37_11670.
  2-Polyprenyl-6-methoxyphenol <=> 2-Polyprenyl-6-methoxy-1,4-benzoquinone. 2-Polyprenyl-6-methoxyphenol + Oxygen <=> 2-Polyprenyl-6-methoxy-1,4-benzoquinone + H2O (R08773, EC 1.14.13.-). Catalysed by 2-octaprenyl-6-methoxyphenol hydroxylase: CCZ37_10845.
  2-Polyprenyl-6-methoxy-1,4-benzoquinone <=> 2-Polyprenyl-3-methyl-6-methoxy-1,4-benzoquinone. 2-Polyprenyl-6-methoxy-1,4-benzoquinone + S-Adenosyl-L-methionine <=> 2-Polyprenyl-3-methyl-6-methoxy-1,4-benzoquinone + S-Adenosyl-L-homocysteine (R08774). Catalysed by demethylmenaquinone methyltransferase / 2-methoxy-6-polyprenyl-1,4-benzoquinol methylase: CCZ37_13020.
  2-Polyprenyl-3-methyl-6-methoxy-1,4-benzoquinone <=> 2-Polyprenyl-3-methyl-5-hydroxy-6-methoxy-1,4-benzoquinone. 2-Polyprenyl-3-methyl-6-methoxy-1,4-benzoquinone + Reduced acceptor + Oxygen <=> 2-Polyprenyl-3-methyl-5-hydroxy-6-methoxy-1,4-benzoquinone + Acceptor + H2O (R08775, EC 1.14.13.-). Catalysed by 3-demethoxyubiquinol 3-hydroxylase: ubiF.
  D-Fructose 6-phosphate <=> D-Fructose 1,6-bisphosphate. ATP + D-Fructose 6-phosphate <=> ADP + D-Fructose 1,6-bisphosphate (R00756, EC 2.7.1.11). Catalysed by 6-phosphofructokinase 1: pfkA (CCZ37_11960).
  D-Fructose 1,6-bisphosphate <=> Glycerone phosphate + D-Glyceraldehyde 3-phosphate (R01068, EC 4.1.2.13). Catalysed by fructose-bisphosphate aldolase, class II: CCZ37_01955.
  D-Glyceraldehyde 3-phosphate <=> Glycerone phosphate (R01015, EC 5.3.1.1). Catalysed by triosephosphate isomerase (TIM): CCZ37_11875.
  D-Glyceraldehyde 3-phosphate <=> 3-Phospho-D-glyceroyl phosphate. D-Glyceraldehyde 3-phosphate + Orthophosphate + NAD+ <=> 3-Phospho-D-glyceroyl phosphate + NADH + H+ (R01061, EC 1.2.1.12). Catalysed by glyceraldehyde 3-phosphate dehydrogenase (phosphorylating): gap (CCZ37_08280).
  D-Glyceraldehyde 3-phosphate + D-Fructose 6-phosphate <=> D-Erythrose 4-phosphate + D-Xylulose 5-phosphate. D-Fructose 6-phosphate + D-Glyceraldehyde 3-phosphate <=> D-Erythrose 4-phosphate + D-Xylulose 5-phosphate (R01067, EC 2.2.1.1). Catalysed by transketolase: tkt (CCZ37_01885), tkt (CCZ37_15470).
  D-Glyceraldehyde 3-phosphate + Sedoheptulose 7-phosphate <=> D-Xylulose 5-phosphate + D-Ribose 5-phosphate. Sedoheptulose 7-phosphate + D-Glyceraldehyde 3-phosphate <=> D-Ribose 5-phosphate + D-Xylulose 5-phosphate (R01641, EC 2.2.1.1). Catalysed by transketolase: tkt.
  D-Ribose 5-phosphate <=> 5-Phospho-alpha-D-ribose 1-diphosphate. ATP + D-Ribose 5-phosphate <=> AMP + 5-Phospho-alpha-D-ribose 1-diphosphate (R01049, EC 2.7.6.1). Catalysed by ribose-phosphate pyrophosphokinase: CCZ37_09480.
  D-Ribose 5-phosphate <=> D-Ribulose 5-phosphate (R01056, EC 5.3.1.6). Catalysed by ribose 5-phosphate isomerase A: CCZ37_10870.
  D-Glyceraldehyde 3-phosphate + Sedoheptulose 7-phosphate <=> D-Erythrose 4-phosphate + D-Fructose 6-phosphate. Sedoheptulose 7-phosphate + D-Glyceraldehyde 3-phosphate <=> D-Erythrose 4-phosphate + D-Fructose 6-phosphate (R08575, EC 2.2.1.2). Catalysed by transaldolase: tal (CCZ37_15475).
  D-Fructose 6-phosphate <=> D-Fructose 1,6-bisphosphate. D-Fructose 1,6-bisphosphate + H2O <=> D-Fructose 6-phosphate + Orthophosphate (R00762, EC 3.1.3.11). Catalysed by fructose-1,6-bisphosphatase II: glpX (CCZ37_11955); fructose-1,6-bisphosphatase I: CCZ37_11230.
  2-Oxoadipate <=> Glutaryl-CoA. 2-Oxoadipate + CoA + NAD+ <=> Glutaryl-CoA + CO2 + NADH + H+ (R01933, EC 1.2.1.-). Catalysed by dihydrolipoyl dehydrogenase: lpdA, CCZ37_11735; 2-oxoglutarate dehydrogenase E2 component (dihydrolipoamide succinyltransferase): CCZ37_09050.
  Indole <=> L-Tryptophan. L-Serine + Indole <=> L-Tryptophan + H2O (R00674, EC 4.2.1.20). Catalysed by tryptophan synthase alpha chain: CCZ37_07865; tryptophan synthase beta chain: trpB.
  L-Arginine <=> L-Citrulline. L-Arginine + H2O <=> L-Citrulline + Ammonia (R00552, EC 3.5.3.6). Catalysed by arginine deiminase: arcA (CCZ37_01605), arcA (CCZ37_12025).
  L-Arginine <=> Agmatine. L-Arginine <=> Agmatine + CO2 (R00566, EC 4.1.1.19). Catalysed by arginine decarboxylase: speA (CCZ37_14855).
  Agmatine <=> Putrescine. Agmatine + H2O <=> Putrescine + Urea (R01157, EC 3.5.3.11). Catalysed by agmatinase: speB (CCZ37_14860).
  Prephenate <=> 3-(4-Hydroxyphenyl)pyruvate. Prephenate + NAD+ <=> 3-(4-Hydroxyphenyl)pyruvate + CO2 + NADH + H+ (R01728, EC 1.3.1.12). Catalysed by chorismate mutase / prephenate dehydrogenase: tyrA.
  (S)-Malate <=> Fumarate. (S)-Malate <=> Fumarate + H2O (R01082, EC 4.2.1.2). Catalysed by fumarate hydratase, class I: CCZ37_06820.
  D-Glucose 1-phosphate <=> alpha-D-Glucose 6-phosphate (R00959, EC 5.4.2.2). Catalysed by phosphoglucomutase: CCZ37_09095.
  alpha-D-Glucose 6-phosphate <=> beta-D-Glucose 6-phosphate (R02739, EC 5.1.3.15, 5.3.1.9). Catalysed by glucose-6-phosphate 1-epimerase: CCZ37_08285; glucose-6-phosphate isomerase: CCZ37_01295.
  beta-D-Glucose 6-phosphate <=> D-Glucono-1,5-lactone 6-phosphate. beta-D-Glucose 6-phosphate + NADP+ <=> D-Glucono-1,5-lactone 6-phosphate + NADPH + H+ (R02736, EC 1.1.1.363, 1.1.1.49). Catalysed by glucose-6-phosphate 1-dehydrogenase: CCZ37_13875.
  D-Glucono-1,5-lactone 6-phosphate <=> 6-Phospho-D-gluconate. D-Glucono-1,5-lactone 6-phosphate + H2O <=> 6-Phospho-D-gluconate (R02035, EC 3.1.1.31). Catalysed by 6-phosphogluconolactonase: pgl (CCZ37_13870).
  6-Phospho-D-gluconate <=> D-Ribulose 5-phosphate. 6-Phospho-D-gluconate + NADP+ <=> D-Ribulose 5-phosphate + CO2 + NADPH + H+ (R01528, EC 1.1.1.44). Catalysed by 6-phosphogluconate dehydrogenase: CCZ37_13865.
  6-Phospho-D-gluconate <=> D-Ribulose 5-phosphate. 6-Phospho-D-gluconate + NAD+ <=> D-Ribulose 5-phosphate + CO2 + NADH + H+ (R10221, EC 1.1.1.343). Catalysed by 6-phosphogluconate dehydrogenase: CCZ37_13865.
  beta-D-Glucose 6-phosphate <=> D-Glucono-1,5-lactone 6-phosphate. beta-D-Glucose 6-phosphate + NAD+ <=> D-Glucono-1,5-lactone 6-phosphate + NADH + H+ (R10907, EC 1.1.1.363). Catalysed by glucose-6-phosphate 1-dehydrogenase: CCZ37_13875.
  alpha-D-Glucose 6-phosphate <=> beta-D-Fructose 6-phosphate (R02740, EC 5.3.1.9). Catalysed by glucose-6-phosphate isomerase: CCZ37_01295.
  alpha-D-Glucose 6-phosphate <=> D-Fructose 6-phosphate (R13199, EC 5.3.1.9). Catalysed by glucose-6-phosphate isomerase: CCZ37_01295.
  D-Glucose 1-phosphate <=> D-Glucose 6-phosphate (R08639, EC 5.4.2.2). Catalysed by phosphoglucomutase: CCZ37_09095.
  D-Glucose 6-phosphate <=> D-Fructose 6-phosphate (R00771, EC 5.3.1.9). Catalysed by glucose-6-phosphate isomerase: CCZ37_01295.
  1D-myo-Inositol 3-phosphate <=> myo-Inositol. 1D-myo-Inositol 3-phosphate + H2O <=> myo-Inositol + Orthophosphate (R01187, EC 3.1.3.25). Catalysed by myo-inositol-1(or 4)-monophosphatase: CCZ37_03285.
  Starch <=> D-Glucose 1-phosphate. Starch + Orthophosphate <=> Amylose + D-Glucose 1-phosphate (R02111, EC 2.4.1.1). Catalysed by glycogen phosphorylase: CCZ37_18555; 4-alpha-glucanotransferase: CCZ37_18550; pullulanase: CCZ37_05520.
  Starch <=> Maltose + Dextrin. Starch <=> Dextrin + Maltose (R02112, EC 3.2.1.1). Catalysed by alpha-amylase: CCZ37_14775.
  Maltodextrin <=> Maltose. Maltodextrin + H2O <=> Maltose (R11262, EC 3.2.1.1). Catalysed by alpha-amylase: CCZ37_14775.
  L-Homoserine <=> O-Succinyl-L-homoserine. Succinyl-CoA + L-Homoserine <=> CoA + O-Succinyl-L-homoserine (R01777, EC 2.3.1.46). Catalysed by homoserine O-succinyltransferase/O-acetyltransferase: CCZ37_05460.
  O-Succinyl-L-homoserine <=> Succinate + L-Cystathionine. O-Succinyl-L-homoserine + L-Cysteine <=> L-Cystathionine + Succinate (R03260, EC 2.5.1.48). Catalysed by cystathionine gamma-synthase: metB (CCZ37_11935).
  Succinate <=> Succinyl-CoA. ATP + Succinate + CoA <=> ADP + Orthophosphate + Succinyl-CoA (R00405, EC 6.2.1.5). Catalysed by succinyl-CoA synthetase alpha subunit: CCZ37_09040; succinyl-CoA synthetase beta subunit: CCZ37_09045.
  Succinate <=> Fumarate. Quinone + Succinate <=> Hydroquinone + Fumarate (R02164, EC 1.3.5.1). Catalysed by succinate dehydrogenase flavoprotein subunit: CCZ37_09065; succinate dehydrogenase iron-sulfur subunit: sdhB (CCZ37_09060); succinate dehydrogenase cytochrome b subunit: CCZ37_09075; succinate dehydrogenase membrane anchor subunit: sdhD (CCZ37_09070); succinate dehydrogenase flavoprotein subunit: CCZ37_11805; succinate dehydrogenase iron-sulfur subunit: CCZ37_11810; succinate dehydrogenase subunit D: CCZ37_11820.
  L-Threonine <=> Glycine. L-Threonine <=> Glycine + Acetaldehyde (R00751, EC 4.1.2.48). Catalysed by threonine aldolase: CCZ37_14985.
  L-Threonine <=> 2-Oxobutanoate. L-Threonine <=> 2-Oxobutanoate + Ammonia (R00996, EC 4.3.1.19). Catalysed by threonine dehydratase: ilvA.
  Fe-coproporphyrin III <=> Coproporphyrin III. Fe-coproporphyrin III + 2 H+ <=> Coproporphyrin III + Fe2+ (R11329, EC 4.99.1.9). Catalysed by protoporphyrin/coproporphyrin ferrochelatase: CCZ37_04175.
  Aminofructose 6-phosphate <=> Iminoerythrose 4-phosphate. Aminofructose 6-phosphate + D-Ribose 5-phosphate <=> Iminoerythrose 4-phosphate + Sedoheptulose 7-phosphate (R06590, EC 2.2.1.1). Catalysed by transketolase: tkt.
  AMP <=> ADP. ATP + AMP <=> 2 ADP (R00127, EC 2.7.4.3). Catalysed by adenylate kinase: CCZ37_04170.
  IMP <=> 1-(5'-Phosphoribosyl)-5-formamido-4-imidazolecarboxamide. IMP + H2O <=> 1-(5'-Phosphoribosyl)-5-formamido-4-imidazolecarboxamide (R01127, EC 3.5.4.10). Catalysed by phosphoribosylaminoimidazolecarboxamide formyltransferase / IMP cyclohydrolase: purH (CCZ37_12170).
  IMP <=> Xanthosine 5'-phosphate. IMP + NAD+ + H2O <=> Xanthosine 5'-phosphate + NADH + H+ (R01130, EC 1.1.1.205). Catalysed by IMP dehydrogenase: CCZ37_03390.
  Xanthosine 5'-phosphate <=> Xanthine. Xanthosine 5'-phosphate + Diphosphate <=> Xanthine + 5-Phospho-alpha-D-ribose 1-diphosphate (R02142, EC 2.4.2.22, 2.4.2.8). Catalysed by hypoxanthine phosphoribosyltransferase: hpt (CCZ37_02475); xanthine phosphoribosyltransferase: CCZ37_09990.
  Xanthosine 5'-phosphate <=> Xanthosine. Xanthosine 5'-phosphate + H2O <=> Xanthosine + Orthophosphate (R02719, EC 3.1.3.5). Catalysed by 5'-nucleotidase: CCZ37_15580; 5'/3'-nucleotidase: CCZ37_02190; 5'-nucleotidase / UDP-sugar diphosphatase: ushA (CCZ37_09435).
  Xanthosine <=> Xanthine. Xanthosine + Orthophosphate <=> Xanthine + alpha-D-Ribose 1-phosphate (R02297, EC 2.4.2.1). Catalysed by purine-nucleoside phosphorylase: deoD (CCZ37_10265), deoD (CCZ37_18275); purine/pyrimidine-nucleoside phosphorylase: CCZ37_14150.
  L-Asparagine <=> L-Aspartate. L-Asparagine + H2O <=> L-Aspartate + Ammonia (R00485, EC 3.5.1.1). Catalysed by L-asparaginase: CCZ37_08260; L-asparaginase / beta-aspartyl-peptidase: CCZ37_11510.
  Sulfate <=> Adenylyl sulfate. ATP + Sulfate <=> Diphosphate + Adenylyl sulfate (R00529, EC 2.7.7.4). Catalysed by sulfate adenylyltransferase subunit 1: CCZ37_11300; sulfate adenylyltransferase subunit 2: CCZ37_11305.
  L-Asparagine <=> L-Aspartate. ATP + L-Aspartate + L-Glutamine + H2O <=> AMP + Diphosphate + L-Asparagine + L-Glutamate (R00578, EC 6.3.5.4). Catalysed by asparagine synthase (glutamine-hydrolysing): asnB (CCZ37_04190).
  N-Acetylornithine <=> L-Ornithine. N-Acetylornithine + H2O <=> Acetate + L-Ornithine (R00669, EC 3.5.1.16). Catalysed by acetylornithine deacetylase: CCZ37_11765.
  Ethanol <=> Acetaldehyde. Ethanol + NAD+ <=> Acetaldehyde + NADH + H+ (R00754, EC 1.1.1.1). Catalysed by acetaldehyde dehydrogenase / alcohol dehydrogenase: CCZ37_08780.
  5-Phosphoribosylamine <=> 5-Phospho-alpha-D-ribose 1-diphosphate. 5-Phosphoribosylamine + Diphosphate + L-Glutamate <=> L-Glutamine + 5-Phospho-alpha-D-ribose 1-diphosphate + H2O (R01072, EC 2.4.2.14). Catalysed by amidophosphoribosyltransferase: CCZ37_04250.
  L-Leucine <=> 4-Methyl-2-oxopentanoate. L-Leucine + 2-Oxoglutarate <=> 4-Methyl-2-oxopentanoate + L-Glutamate (R01090, EC 2.6.1.42). Catalysed by branched-chain amino acid aminotransferase: CCZ37_00090.
  Butanoyl-CoA <=> Crotonoyl-CoA. Butanoyl-CoA + NAD+ <=> Crotonoyl-CoA + NADH + H+ (R01171, EC 1.3.1.44). Catalysed by enoyl-[acyl-carrier protein] reductase / trans-2-enoyl-CoA reductase (NAD+): CCZ37_05155, CCZ37_14925.
  Apo-[acyl-carrier protein] <=> Acyl-carrier protein. CoA + Apo-[acyl-carrier protein] <=> Adenosine 3',5'-bisphosphate + Acyl-carrier protein (R01625, EC 2.7.8.7). Catalysed by holo-[acyl-carrier protein] synthase: CCZ37_10755; enterobactin synthetase component D / holo-[acyl-carrier protein] synthase: CCZ37_04310, CCZ37_18060.
  (S)-3-Hydroxybutanoyl-CoA <=> Acetoacetyl-CoA. (S)-3-Hydroxybutanoyl-CoA + NAD+ <=> Acetoacetyl-CoA + NADH + H+ (R01975, EC 1.1.1.35). Catalysed by 3-hydroxyacyl-CoA dehydrogenase / enoyl-CoA hydratase / 3-hydroxybutyryl-CoA epimerase: CCZ37_08365; 3-hydroxyacyl-CoA dehydrogenase / enoyl-CoA hydratase / 3-hydroxybutyryl-CoA epimerase / enoyl-CoA isomerase: fadB (CCZ37_13200).
  N-Acetylornithine <=> N-Acetyl-L-glutamate 5-semialdehyde. N-Acetylornithine + 2-Oxoglutarate <=> N-Acetyl-L-glutamate 5-semialdehyde + L-Glutamate (R02283, EC 2.6.1.11). Catalysed by acetylornithine/N-succinyldiaminopimelate aminotransferase: CCZ37_11580.
  Prunasin <=> Mandelonitrile. Prunasin + H2O <=> Mandelonitrile + D-Glucose (R02558, EC 3.2.1.21). Catalysed by beta-glucosidase: CCZ37_05120.
  Prunasin <=> Amygdalin. Prunasin + D-Glucose <=> Amygdalin + H2O (R02985, EC 3.2.1.21). Catalysed by beta-glucosidase: CCZ37_05120.
  (S)-3-Hydroxybutanoyl-CoA <=> Crotonoyl-CoA. (S)-3-Hydroxybutanoyl-CoA <=> Crotonoyl-CoA + H2O (R03026, EC 4.2.1.17). Catalysed by 3-hydroxyacyl-CoA dehydrogenase / enoyl-CoA hydratase / 3-hydroxybutyryl-CoA epimerase: CCZ37_08365; 3-hydroxyacyl-CoA dehydrogenase / enoyl-CoA hydratase / 3-hydroxybutyryl-CoA epimerase / enoyl-CoA isomerase: fadB.
  (S,S)-Butane-2,3-diol <=> (S)-Acetoin. (S,S)-Butane-2,3-diol + NAD+ <=> (S)-Acetoin + NADH + H+ (R03707, EC 1.1.1.76). Catalysed by meso-butanediol dehydrogenase / (S,S)-butanediol dehydrogenase / diacetyl reductase: CCZ37_13980.
  5-Phosphoribosylamine <=> 5'-Phosphoribosylglycinamide. ATP + 5-Phosphoribosylamine + Glycine <=> ADP + Orthophosphate + 5'-Phosphoribosylglycinamide (R04144, EC 6.3.4.13). Catalysed by phosphoribosylamine---glycine ligase: CCZ37_12175.
  5'-Phosphoribosylglycinamide <=> 5'-Phosphoribosyl-N-formylglycinamide. 10-Formyltetrahydrofolate + 5'-Phosphoribosylglycinamide <=> Tetrahydrofolate + 5'-Phosphoribosyl-N-formylglycinamide (R04325, EC 2.1.2.2). Catalysed by phosphoribosylglycinamide formyltransferase 1: CCZ37_09750.
  5'-Phosphoribosyl-N-formylglycinamide <=> 2-(Formamido)-N1-(5'-phosphoribosyl)acetamidine. ATP + 5'-Phosphoribosyl-N-formylglycinamide + L-Glutamine + H2O <=> ADP + Orthophosphate + 2-(Formamido)-N1-(5'-phosphoribosyl)acetamidine + L-Glutamate (R04463, EC 6.3.5.3). Catalysed by phosphoribosylformylglycinamidine synthase: CCZ37_03625.
  2-(Formamido)-N1-(5'-phosphoribosyl)acetamidine <=> Aminoimidazole ribotide. ATP + 2-(Formamido)-N1-(5'-phosphoribosyl)acetamidine <=> ADP + Orthophosphate + Aminoimidazole ribotide (R04208, EC 6.3.3.1). Catalysed by phosphoribosylformylglycinamidine cyclo-ligase: CCZ37_09745.
  Aminoimidazole ribotide <=> 5-Carboxyamino-1-(5-phospho-D-ribosyl)imidazole. ATP + Aminoimidazole ribotide + HCO3- <=> ADP + Orthophosphate + 5-Carboxyamino-1-(5-phospho-D-ribosyl)imidazole (R07404, EC 6.3.4.18). Catalysed by 5-(carboxyamino)imidazole ribonucleotide synthase: CCZ37_00195.
  5-Carboxyamino-1-(5-phospho-D-ribosyl)imidazole <=> 1-(5-Phospho-D-ribosyl)-5-amino-4-imidazolecarboxylate (R07405, EC 5.4.99.18). Catalysed by 5-(carboxyamino)imidazole ribonucleotide mutase: purE (CCZ37_00200).
  1-(5-Phospho-D-ribosyl)-5-amino-4-imidazolecarboxylate <=> 1-(5'-Phosphoribosyl)-5-amino-4-(N-succinocarboxamide)-imidazole. ATP + 1-(5-Phospho-D-ribosyl)-5-amino-4-imidazolecarboxylate + L-Aspartate <=> ADP + Orthophosphate + 1-(5'-Phosphoribosyl)-5-amino-4-(N-succinocarboxamide)-imidazole (R04591, EC 6.3.2.6). Catalysed by phosphoribosylaminoimidazole-succinocarboxamide synthase: CCZ37_07765.
  1-(5'-Phosphoribosyl)-5-amino-4-(N-succinocarboxamide)-imidazole <=> 1-(5'-Phosphoribosyl)-5-amino-4-imidazolecarboxamide. 1-(5'-Phosphoribosyl)-5-amino-4-(N-succinocarboxamide)-imidazole <=> Fumarate + 1-(5'-Phosphoribosyl)-5-amino-4-imidazolecarboxamide (R04559, EC 4.3.2.2). Catalysed by adenylosuccinate lyase: CCZ37_07695.
  1-(5'-Phosphoribosyl)-5-amino-4-imidazolecarboxamide <=> 1-(5'-Phosphoribosyl)-5-formamido-4-imidazolecarboxamide. 10-Formyltetrahydrofolate + 1-(5'-Phosphoribosyl)-5-amino-4-imidazolecarboxamide <=> Tetrahydrofolate + 1-(5'-Phosphoribosyl)-5-formamido-4-imidazolecarboxamide (R04560, EC 2.1.2.3). Catalysed by phosphoribosylaminoimidazolecarboxamide formyltransferase / IMP cyclohydrolase: purH.
  5'-Phosphoribosylglycinamide <=> 5'-Phosphoribosyl-N-formylglycinamide. Formate + ATP + 5'-Phosphoribosylglycinamide <=> ADP + Orthophosphate + 5'-Phosphoribosyl-N-formylglycinamide (R06974, EC 6.3.1.21). Catalysed by phosphoribosylglycinamide formyltransferase 2: CCZ37_05320.
  (2S,3S)-3-Hydroxy-2-methylbutanoyl-CoA <=> 2-Methylacetoacetyl-CoA. (2S,3S)-3-Hydroxy-2-methylbutanoyl-CoA + NAD+ <=> 2-Methylacetoacetyl-CoA + NADH + H+ (R04203, EC 1.1.1.35). Catalysed by 3-hydroxyacyl-CoA dehydrogenase / enoyl-CoA hydratase / 3-hydroxybutyryl-CoA epimerase: CCZ37_08365; 3-hydroxyacyl-CoA dehydrogenase / enoyl-CoA hydratase / 3-hydroxybutyryl-CoA epimerase / enoyl-CoA isomerase: fadB.
  (2S,3S)-3-Hydroxy-2-methylbutanoyl-CoA <=> 2-Methylbut-2-enoyl-CoA. (2S,3S)-3-Hydroxy-2-methylbutanoyl-CoA <=> 2-Methylbut-2-enoyl-CoA + H2O (R04204, EC 4.2.1.17). Catalysed by 3-hydroxyacyl-CoA dehydrogenase / enoyl-CoA hydratase / 3-hydroxybutyryl-CoA epimerase: CCZ37_08365; 3-hydroxyacyl-CoA dehydrogenase / enoyl-CoA hydratase / 3-hydroxybutyryl-CoA epimerase / enoyl-CoA isomerase: fadB.
  2-Octaprenyl-6-methoxy-1,4-benzoquinone <=> 2-Octaprenyl-3-methyl-6-methoxy-1,4-benzoquinone. 2-Octaprenyl-6-methoxy-1,4-benzoquinone + S-Adenosyl-L-methionine <=> 2-Octaprenyl-3-methyl-6-methoxy-1,4-benzoquinone + S-Adenosyl-L-homocysteine (R04990). Catalysed by demethylmenaquinone methyltransferase / 2-methoxy-6-polyprenyl-1,4-benzoquinol methylase: CCZ37_13020.
  2-Octaprenyl-3-methyl-5-hydroxy-6-methoxy-1,4-benzoquinone <=> Ubiquinone-8. 2-Octaprenyl-3-methyl-5-hydroxy-6-methoxy-1,4-benzoquinone + S-Adenosyl-L-methionine <=> Ubiquinone-8 + S-Adenosyl-L-homocysteine (R05614, EC 2.1.1.64). Catalysed by 2-polyprenyl-6-hydroxyphenyl methylase / 3-demethylubiquinone-9 3-methyltransferase: CCZ37_06000.
  meso-2,3-Butanediol <=> (R)-Acetoin. meso-2,3-Butanediol + NAD+ <=> (R)-Acetoin + NADH + H+ (R10505, EC 1.1.1.-). Catalysed by meso-butanediol dehydrogenase / (S,S)-butanediol dehydrogenase / diacetyl reductase: CCZ37_13980.
  UDP-glucose <=> D-Glucose 1-phosphate. UTP + D-Glucose 1-phosphate <=> Diphosphate + UDP-glucose (R00289, EC 2.7.7.9). Catalysed by UTP--glucose-1-phosphate uridylyltransferase: galU (CCZ37_01465).
  D-Fructose <=> D-Fructose 6-phosphate. ATP + D-Fructose <=> ADP + D-Fructose 6-phosphate (R00760, EC 2.7.1.4). Catalysed by fructokinase: CCZ37_07035, CCZ37_07120.
  Sucrose <=> D-Fructose. Sucrose + H2O <=> D-Fructose + D-Glucose (R00801, EC 3.2.1.26). Catalysed by beta-fructofuranosidase: CCZ37_07105.
  Enzyme N6-(dihydrolipoyl)lysine + NAD+ <=> Enzyme N6-(lipoyl)lysine + NADH + H+ (R07618, EC 1.8.1.4). Catalysed by dihydrolipoyl dehydrogenase: lpdA, CCZ37_11735.
  Sinigrin-6-phosphate + H2O <=> Allyl isothiocyanate + Sulfate + D-Glucose 6-phosphate (R13792, EC 3.2.1.86). Catalysed by 6-phospho-beta-glucosidase: CCZ37_06730.

Other genes on the map
  CCZ37_00760: thiosulfate sulfurtransferase [K02439; EC 2.8.1.1]
  CCZ37_08745: phosphate acetyltransferase PlsX [K03621; EC 2.3.1.274]
  CCZ37_11640: pyoverdine biosynthesis protein PvcB [K22874; EC 1.14.20.9, 1.14.20.10]
  CCZ37_11630: PvcA [K22952; EC 4.1.99.24]
  CCZ37_02875: SCP2 domain-containing protein [K24843]

Name of this pathway: Biosynthesis of secondary metabolites - Vibrio qinghaiensis
KEGG pathway vqi01110

Modules complete in this genome
  Valine/isoleucine biosynthesis, pyruvate => valine / 2-oxobutanoate => isoleucine (M00019)
  Cysteine biosynthesis, serine => cysteine (M00021)
  Shikimate pathway, phosphoenolpyruvate + erythrose-4P => chorismate (M00022)
  Tryptophan biosynthesis, chorismate => tryptophan (M00023)
  Phenylalanine biosynthesis, chorismate => phenylpyruvate => phenylalanine (M00024)
  Riboflavin biosynthesis, plants and bacteria, GTP => riboflavin/FMN/FAD (M00125)
  Histidine biosynthesis, PRPP => histidine (M00026)
  Glyoxylate cycle (M00012)
  Menaquinone biosynthesis, chorismate (+ polyprenyl-PP) => menaquinol (M00116)
  Ubiquinone biosynthesis, prokaryotes, chorismate (+ polyprenyl-PP) => ubiquinol (M00117)
  Threonine biosynthesis, aspartate => homoserine => threonine (M00018)
  Heme biosynthesis, plants and bacteria, glutamate => heme (M00121)
  Leucine biosynthesis, 2-oxoisovalerate => 2-oxoisocaproate (M00432)
  dTDP-L-Rha biosynthesis, Glc-1P => dTDP-L-Rha (M00793)
  Ubiquinone biosynthesis, O2-independent, prokaryotes, chorismate (+ polyprenyl-PP) => ubiquinol (M00989)

Related pathways
  Glycolysis / Gluconeogenesis; Citrate cycle (TCA cycle); Pentose phosphate pathway; Ascorbate and aldarate metabolism; Mycolic acid biosynthesis; Ubiquinone and other terpenoid-quinone biosynthesis; Arginine biosynthesis; Purine metabolism; Alanine, aspartate and glutamate metabolism; Glycine, serine and threonine metabolism; Monobactam biosynthesis; Cysteine and methionine metabolism; Valine, leucine and isoleucine degradation; Valine, leucine and isoleucine biosynthesis; Lysine biosynthesis; Carbapenem biosynthesis; Histidine metabolism; Tryptophan metabolism; Phenylalanine, tyrosine and tryptophan biosynthesis; Novobiocin biosynthesis; Cyanoamino acid metabolism; Starch and sucrose metabolism; Streptomycin biosynthesis; Polyketide sugar unit biosynthesis; Acarbose and validamycin biosynthesis; Glycerophospholipid metabolism; alpha-Linolenic acid metabolism; Glyoxylate and dicarboxylate metabolism; Butanoate metabolism; Riboflavin metabolism; Pantothenate and CoA biosynthesis; Porphyrin metabolism; Terpenoid backbone biosynthesis; Biosynthesis of various other secondary metabolites; Biosynthesis of various plant secondary metabolites; Biosynthesis of siderophore group nonribosomal peptides
